FNEB7-bin-4_model_KBase_model (celawson87/reverseEcology): Polycyclic aromatic hydrocarbon degradation
Organism: an organism or community that the file does not name
3 reactions and 4 genes.
The model file names no subsystems; reactions are grouped by the subsystem or pathway that their identifiers have in BiGG, VMH, KEGG or MetaCyc, so a group may be only a fragment of its pathway.

- H2O + NAD + 1-Hydroxy-2-naphthaldehyde ⇌ NADH + 2 H+ + 1-Hydroxy-2-naphthoate in the cytosol_0. rxn03921 (EC 1.2.1.-), encoded by FNEB7-bin-4.genome.CDS.4253.
- NADH + O2 + 2 H+ + 1-Hydroxy-2-naphthoate → H2O + NAD + CO2 + 1,2-Naphthalenediol in the cytosol_0. 1 hydroxy 2 naphthoate NADH oxygen oxidoreductase 2 hydroxylating decarboxylating (EC 1.14.13.1, 1.14.13.135), encoded by FNEB7-bin-4.genome.CDS.3991 or FNEB7-bin-4.genome.CDS.3135 or FNEB7-bin-4.genome.CDS.3128.
- H2O + NAD + o-Formylbenzoic acid ⇌ NADH + 2 H+ + Phthalate in the cytosol_0. 2 formylbenzoate NAD oxidoreductase (EC 1.2.1.78), encoded by FNEB7-bin-4.genome.CDS.4253.

Genes: FNEB7-bin-4.genome.CDS.3991, FNEB7-bin-4.genome.CDS.3135, FNEB7-bin-4.genome.CDS.3128, FNEB7-bin-4.genome.CDS.4253